pyruvate fermentation to ethanol II in an organism or community that the file does not name
Subsystem of AC (cumbof/muODE), a genome-scale metabolic model of an organism or community that the file does not name. It holds 20 reactions and 14 genes.

1. pyruvate:thiamin diphosphate acetaldehydetransferase (decarboxylating), EC 2.2.1.6
   H+ + Pyruvate + TPP -> CO2 + 2-Hydroxyethyl-ThPP  (cytosol)
   Genes: (CP102254_1_1445 or CP102254_1_1988 or CP102254_1_2112) and CP102254_1_1758 and CP102254_1_1759
   KEGG R00014; MetaNetX MNXR102428

2. Ethanol:NAD+ oxidoreductase, EC 1.1.1.1
   NAD + Ethanol <-> H+ + NADH + Acetaldehyde  (cytosol)
   Genes: CP102254_1_1132 or CP102254_1_1428 or CP102254_1_157 or CP102254_1_2077 or CP102254_1_2366 or CP102254_1_777
   KEGG R00754; MetaNetX MNXR95725

3. Glycerol:NAD+ oxidoreductase, EC 1.1.1.1
   NAD + Glycerol <-> H+ + NADH + D-Glyceraldehyde  (cytosol)
   Genes: CP102254_1_1132 or CP102254_1_1428 or CP102254_1_157 or CP102254_1_2077 or CP102254_1_2366 or CP102254_1_2567 or CP102254_1_3108 or CP102254_1_777 or CP102254_1_817
   KEGG R01036; MetaNetX MNXR95709

4. Retinol:NAD+ oxidoreductase, EC 1.1.1.1
   NAD + Retinol <-> H+ + NADH + Retinal  (cytosol)
   Genes: CP102254_1_1132 or CP102254_1_1428 or CP102254_1_157 or CP102254_1_2077 or CP102254_1_2366 or CP102254_1_777
   KEGG R02124; MetaNetX MNXR103439

5. (R)-Mevalonate:NAD+ oxidoreductase, EC 1.1.1.1
   NADH + Mevaldate -> NAD + Mevalonic acid  (cytosol)
   Genes: CP102254_1_1132 or CP102254_1_1428 or CP102254_1_157 or CP102254_1_2077 or CP102254_1_2366 or CP102254_1_777
   KEGG R02246; MetaNetX MNXR107403

6. Propane-1,3-diol:NAD+ 1-oxidoreductase, EC 1.1.1.1
   H+ + NADH + Propanal <-> NAD + Optal  (cytosol)
   Genes: CP102254_1_1132 or CP102254_1_1428 or CP102254_1_157 or CP102254_1_2077 or CP102254_1_2366 or CP102254_1_777
   KEGG R02377; MetaNetX MNXR95727

7. Phenylethylalcohol:NAD+ oxidoreductase, EC 1.1.1.1
   NAD + 2-phenylethanol <-> H+ + NADH + alpha-Tolualdehyde  (cytosol)
   Genes: CP102254_1_1132 or CP102254_1_1428 or CP102254_1_157 or CP102254_1_2077 or CP102254_1_2366 or CP102254_1_777
   KEGG R02611; MetaNetX MNXR95722

8. 4-Hydroxyphenylethanol:NAD+ oxidoreductase, EC 1.1.1.1
   NAD + Tyrosol <-> H+ + NADH + 4-Hydroxyphenylacetaldehyde  (cytosol)
   Genes: CP102254_1_1132 or CP102254_1_1428 or CP102254_1_157 or CP102254_1_2077 or CP102254_1_2366 or CP102254_1_777
   KEGG R04304; MetaNetX MNXR108795

9. rxn03282, EC 1.1.1.1
   NAD + 5beta-Cholestane-3alpha,7alpha,26-triol <-> H+ + NADH + 3alpha,7alpha-Dihydroxy-5beta-cholestan-26-al  (cytosol)
   Genes: CP102254_1_1132 or CP102254_1_1428 or CP102254_1_157 or CP102254_1_2077 or CP102254_1_2366 or CP102254_1_777
   KEGG R04805; MetaNetX MNXR109129

10. 3,4-Dihydroxyphenylethyleneglycol:NAD+ oxidoreductase, EC 1.1.1.1
   NAD + 3,4-Dihydroxyphenylethyleneglycol <-> H+ + NADH + 3,4-Dihydroxymandelaldehyde  (cytosol)
   Genes: CP102254_1_1132 or CP102254_1_1428 or CP102254_1_157 or CP102254_1_2077 or CP102254_1_2366 or CP102254_1_777
   KEGG R04880; MetaNetX MNXR94833

11. 3-Methylbutanol:NAD(P) oxidoreductase, EC 1.1.1.1
   NAD + Isoamyl alcohol <-> H+ + NADH + 3-Methylbutanal  (cytosol)
   Genes: CP102254_1_1132 or CP102254_1_1428 or CP102254_1_157 or CP102254_1_2077 or CP102254_1_2366 or CP102254_1_777
   MetaNetX MNXR95720

12. 1-hydroxymethylnaphthalene:NAD+ oxidoreductase, EC 1.1.1.1
   NAD + 1-Naphthalenemethanol <-> H+ + NADH + 1-Naphthaldehyde  (cytosol)
   Genes: CP102254_1_1132 or CP102254_1_1428 or CP102254_1_157 or CP102254_1_2077 or CP102254_1_2366 or CP102254_1_777
   KEGG R06917; MetaNetX MNXR110642

13. (2-naphthyl)methanol:NAD+ oxidoreductase, EC 1.1.1.1
   NAD + (2-Naphthyl)methanol <-> H+ + NADH + 2-Naphthaldehyde  (cytosol)
   Genes: CP102254_1_1132 or CP102254_1_1428 or CP102254_1_157 or CP102254_1_2077 or CP102254_1_2366 or CP102254_1_777
   KEGG R06927; MetaNetX MNXR110652

14. Trichloroethanol:NAD+ oxidoreductase, EC 1.1.1.1
   H+ + NADH + Chloral hydrate -> H2O + NAD + Trichloroethanol  (cytosol)
   Genes: CP102254_1_1132 or CP102254_1_1428 or CP102254_1_157 or CP102254_1_2077 or CP102254_1_2366 or CP102254_1_777
   KEGG R07105; MetaNetX MNXR110813

15. alcophosphamide:NAD+ oxidoreductase, EC 1.1.1.1
   H+ + NADH + Aldophosphamide <-> NAD + Alcophosphamide  (cytosol)
   Genes: CP102254_1_1132 or CP102254_1_1428 or CP102254_1_157 or CP102254_1_2077 or CP102254_1_2366 or CP102254_1_777
   KEGG R08281; MetaNetX MNXR111836

16. 2-phenyl-1,3-propanediol monocarbamate:NAD+ oxidoreductase, EC 1.1.1.1
   NAD + 2-Phenyl-1,3-propanediol monocarbamate <-> H+ + NADH + 3-Carbamoyl-2-phenylpropionaldehyde  (cytosol)
   Genes: CP102254_1_1132 or CP102254_1_1428 or CP102254_1_157 or CP102254_1_2077 or CP102254_1_2366 or CP102254_1_777
   KEGG R08306; MetaNetX MNXR111858

17. 4-hydroxy-5-phenyltetrahydro-1,3-oxazin-2-one:NAD+ oxidoreductase, EC 1.1.1.1
   NAD + 4-Hydroxy-5-phenyltetrahydro-1,3-oxazin-2-one <-> H+ + NADH + 5-Phenyl-1,3-oxazinane-2,4-dione  (cytosol)
   Genes: CP102254_1_1132 or CP102254_1_1428 or CP102254_1_157 or CP102254_1_2077 or CP102254_1_2366 or CP102254_1_777
   KEGG R08310; MetaNetX MNXR111862

18. 4-Methyl-2-oxopentanoate decarboxylase, EC 4.1.1.72
   H+ + 4MOP -> CO2 + 3-Methylbutanal  (cytosol)
   MetaNetX MNXR95033

19. trans-3-Chloro-2-propene-1-ol:NAD+ oxidoreductase, EC 1.1.1.1
   NAD + trans-3-Chloro-2-propene-1-ol <-> H+ + NADH + 3-Chloroallyl aldehyde  (cytosol)
   Genes: CP102254_1_1132 or CP102254_1_1428 or CP102254_1_157 or CP102254_1_2077 or CP102254_1_2366 or CP102254_1_777
   KEGG R05233; MetaNetX MNXR109409

20. cis-3-Chloro-2-propene-1-ol:NAD+ oxidoreductase, EC 1.1.1.1
   NAD + cis-3-Chloro-2-propene-1-ol <-> H+ + NADH + cis-3-Chloroallyl aldehyde  (cytosol)
   Genes: CP102254_1_1132 or CP102254_1_1428 or CP102254_1_157 or CP102254_1_2077 or CP102254_1_2366 or CP102254_1_777
   KEGG R05234; MetaNetX MNXR109410

Genes: CP102254_1_1445, CP102254_1_1988, CP102254_1_2112, CP102254_1_1758, CP102254_1_1759, CP102254_1_1132, CP102254_1_1428, CP102254_1_157, CP102254_1_2077, CP102254_1_2366, CP102254_1_777, CP102254_1_2567, CP102254_1_3108, CP102254_1_817